AGORA 1.03 Listeria monocytogenes J0161, FSL R2-499: Glyoxylate and dicarboxylate metabolism
Organism: Listeria monocytogenes J0161, FSL R2-499
9 reactions and 4 genes.

1. Formate Dehydrogenase, EC 1.2.1.2
   Formate + NAD+ -> CO2 + NADH  (cytosol)
   Genes: 393130.11.peg.2651 or 393130.11.peg.2649

2. Glycolaldehyde Dehydrogenase, EC 1.2.1.21
   glycolaldehyde + H2O + NAD+ -> glycolate + 2 H+ + NADH  (cytosol)

3. Glycolate dehydrogenase (NAD)
   glycolate + NAD+ <-> glyoxylate + H+ + NADH  (cytosol)

4. glyoxalate carboligase, EC 4.1.1.47
   2 glyoxylate + H+ -> 2-Hydroxy-3-oxopropanoate + CO2  (cytosol)

5. tartronate semialdehyde reductase, EC 1.1.1, 1.1.1.60
   2-Hydroxy-3-oxopropanoate + H+ + NADH <-> D-glycerate + NAD+  (cytosol)
   Genes: 393130.11.peg.1058

6. tartronate semialdehyde reductase, NADP
   2-Hydroxy-3-oxopropanoate + H+ + NADPH -> D-glycerate + NADP+  (cytosol)
   Genes: 393130.11.peg.1058

7. Glycolate dehydrogenase (NAD), EC 1.1.1.26, 1.1.1.29, 1.1.1.79
   glyoxylate + H+ + NADH -> glycolate + NAD+  (cytosol)
   Genes: 393130.11.peg.90 and 393130.11.peg.90

8. Glycolate Dehydrogenase (NADP), EC 1.1.1.79
   glyoxylate + H+ + NADPH -> glycolate + NADP+  (cytosol)
   Genes: 393130.11.peg.90 and 393130.11.peg.90

9. lacaldehyde reductase (S-propane-1,2-diol forming), EC 1.1.1.77
   H+ + (S)-lactaldehyde + NADH <-> (S)-propane-1,2-diol + NAD+  (cytosol)